Cardiolipin Biosynthesis CL(16:0/18:4(6Z,9Z,12Z,15Z)/18:1(9Z)/18:4(6Z,9Z,12Z,15Z)) (SMP0281077)

Organism: Mus musculus
Category: Metabolite Pathway / Metabolic

Summary
Cardiolipin (CL) is an important component of the inner mitochondrial membrane where it constitutes about 20% of the total lipid composition. It is essential for the optimal function of numerous enzymes that are involved in mitochondrial energy metabolism (Wikipedia). Cardiolipin biosynthesis occurs mainly in the mitochondria, but there also exists an alternative synthesis route for CDP-diacylglycerol that takes place in the endoplasmic reticulum. This second route may supplement this pathway. All membrane-localized enzymes are coloured dark green in the image. First, dihydroxyacetone phosphate (or glycerone phosphate) from glycolysis is used by the cytosolic enzyme glycerol-3-phosphate dehydrogenase [NAD(+)] to synthesize sn-glycerol 3-phosphate. Second, the mitochondrial outer membrane enzyme glycerol-3-phosphate acyltransferase esterifies an acyl-group to the sn-1 position of sn-glycerol 3-phosphate to form 1-acyl-sn-glycerol 3-phosphate (lysophosphatidic acid or LPA). Third, the enzyme 1-acyl-sn-glycerol-3-phosphate acyltransferase converts LPA into phosphatidic acid (PA or 1,2-diacyl-sn-glycerol 3-phosphate) by esterifying an acyl-group to the sn-2 position of the glycerol backbone. PA is then transferred to the inner mitochondrial membrane to continue cardiolipin synthesis. Fourth, magnesium-dependent phosphatidate cytidylyltransferase catalyzes the conversion of PA into CDP-diacylglycerol. Fifth, CDP-diacylglycerol--glycerol-3-phosphate 3-phosphatidyltransferase synthesizes phosphatidylglycerophosphate (PGP). Sixth, phosphatidylglycerophosphatase and protein-tyrosine phosphatase dephosphorylates PGP to form phosphatidylglycerol (PG). Last, cardiolipin synthase catalyzes the synthesis of cardiolipin by transferring a phosphatidyl group from a second CDP-diacylglycerol to PG. It requires a divalent metal cation cofactor.

Reactions among these elements
1. Dihydroxyacetone phosphate + NADH => Glycerol 3-phosphate + NAD; catalyst: Glycerol-3-phosphate dehydrogenase [NAD(+)], cytoplasmic (Gpd1)
2. LysoPA(16:0/0:0) + Stearidonoyl-CoA => Coenzyme A + PA(16:0/18:4(6Z,9Z,12Z,15Z)); catalyst: 1-Acyl-sn-glycerol-3-phosphate acyltransferase epsilon

Proteins
Glycerol-3-phosphate dehydrogenase [NAD(+)], cytoplasmic (Gpd1, P13707); Glycerol-3-phosphate dehydrogenase [NAD(+)], cytoplasmic (Gpd1, Q5DTS5); 1-Acyl-sn-glycerol-3-phosphate acyltransferase epsilon (Agpat5, Q9D1E8); 1-acyl-sn-glycerol-3-phosphate acyltransferase epsilon (Agpat5, Q8CGN6); Phosphatidate cytidylyltransferase 2 (Cds2, Q99L43); Phosphatidate cytidylyltransferase 2 (Cds2, Q6NSU1); CDP-diacylglycerol--glycerol-3-phosphate 3-phosphatidyltransferase, mitochondrial (Pgs1, Q8BHF7); CDP-diacylglycerol--glycerol-3-phosphate 3-phosphatidyltransferase, mitochondrial (Pgs1, Q8R4R7); Phosphatidylglycerophosphatase and protein-tyrosine phosphatase 1 (Ptpmt1, Q66GT5); Phosphatidylglycerophosphatase and protein-tyrosine phosphatase 1 (Ptpmt1, Q9D622); Glycerol-3-phosphate acyltransferase; Cardiolipin synthase

Genes in the diagram
Gpam, Crls1

Metabolites
Coenzyme A; Cytidine monophosphate; Cytidine triphosphate; Dihydroxyacetone phosphate; Glycerol 3-phosphate; Hydrogen Ion; LysoPA(16:0/0:0); NAD; NADH; PA(16:0/18:4(6Z,9Z,12Z,15Z)); PG(16:0/16:0); Phosphate; Pyrophosphate; Stearidonoyl-CoA; Water

References
PMID 3027100, PMID 3755721, PMID 3015943, PMID 1721057, PMID 16682971, PMID 16141072